GLYCEROLIPID METABOLISM in an organism or community that the file does not name
Subsystem of reduced_model_S5 (LewisLabUCSD/iCHO3K), a genome-scale metabolic model of an organism or community that the file does not name. It holds 9 reactions and 20 genes.

reaction | equation | compartment | EC | gene rule | PMID
AGPAT1: 1-acylglycerol-3-phosphate O-acyltransferase 1 | rtotal2coa c + lysophosphatidic acid -> CoA + phosphatidate(2-) | cytosol | - | Agpat1 or Agpat2 or Agpat3 or Agpat4 or Agpat5 or Gpat4 | -
PPAP: phosphatidic acid phosphatase | h2o + phosphatidate(2-) -> phosphate + Diacylglycerol | cytosol | - | Plpp3 or Plpp1 or Plpp2 or Plpp5 | -
DGAT: diacylglycerol acyltransferase | Diacylglycerol + rtotal3coa c -> CoA + triglyceride | cytosol | - | Dgat2 or Dgat1 | -
LPS: Triacylglycerol Lipase | h2o + triglyceride -> H+ + Diacylglycerol + r total 3 position | cytosol | - | Lpl or Pnpla3 or Pnpla2 | -
LPS2: lipase | h2o + Diacylglycerol -> H+ + monoacylglycerol 2 + rtotal c | cytosol | - | Lipe | -
LPS3: Acylglycerol Lipase | h2o + monoacylglycerol 2 -> H+ + glycerol + r total 2 position | cytosol | - | Lipe | -
r0245: Glyceraldehyde oxidoreductase (NADP) | NADP+ + glycerol <-> H+ + NADPH + d-glyceraldehyde | cytosol | - | Akr1a1 or Akr1b1 or Akr1b8 | -
DHAPA: dihydroxyacetone phosphate acyltransferase | dihydroxyacetone phosphate + rtotalcoa c -> CoA + Dihydroxyacetone phosphate acyl ester | cytosol | - | Gnpat | -
LPSe: Triacylglycerol Lipase, extracellular | h2o + triglyceride -> H+ + Diacylglycerol + r total 3 position | extracellular space | - | Lpl or Lipe | -